One subsystem of SRR9206014.asm1 (Gibbons-Lab/2021_microbiome_course_data), a genome-scale metabolic model of an organism or community that the file does not name: 39 reactions and 16 genes.
The model file names no subsystems; reactions are grouped by the subsystem or pathway that their identifiers have in BiGG, VMH, KEGG or MetaCyc, so a group may be only a fragment of its pathway.

reaction | equation | compartment | EC | gene rule | PMID
Adenylate kinase (Inorganic triphosphate) | AMP + Inorganic triphosphate <=> ADP + Diphosphate | cytosol | 2.7.4.3 | k141_32_10 | -
Adenylate kinase (Inorganic triphosphate) | AMP + Inorganic triphosphate <=> ADP + Diphosphate | cytosol | - | k141_32_10 | -
NCAIR synthetase and NCAIR mutase | 5-amino-1-(5-phospho-D-ribosyl)imidazole + ATP + Bicarbonate => 5-amino-1-(5-phospho-D-ribosyl)imidazole-4-carboxylate + ADP + H+ + Phosphate | cytosol | - | k141_53_30 | -
Aspartate carbamoyltransferase | L-Aspartate + Carbamoyl phosphate => N-Carbamoyl-L-aspartate + H+ + Phosphate | cytosol | - | k141_42_454 | -
ATP pyridoxal 5'-phosphotransferase | ATP + Pyridoxamine => ADP + Pyridoxamine 5'-phosphate + H+ | cytosol | - | k141_42_410 | -
DTTP cytidine 5'-phosphotransferase | Cytidine + DTTP <=> CMP + DTDP + H+ | cytosol | - | k141_48_134 | -
CMP deaminase | CMP + H2O + H+ => Ammonium + UMP | cytosol | 3.5.4.12 | k141_10_6 or k141_36_140 | -
CTP synthase  NH3 | ATP + Ammonium + UTP => ADP + CTP + 2 H+ + Phosphate | cytosol | 6.3.4.2 | k141_42_129 | -
Cytidine kinase (ATP) | ATP + Cytidine => ADP + CMP + H+ | cytosol | - | k141_48_134 | -
Cytidine kinase (GTP) | Cytidine + GTP => CMP + GDP + H+ | cytosol | - | k141_48_134 | -
Cytidylate kinase (dCMP,dGTP) | Cytidine + DGTP <=> CMP + DGDP + H+ | cytosol | - | k141_48_134 | -
DATP cytidine 5'-phosphotransferase | Cytidine + DATP => CMP + DADP + H+ | cytosol | - | k141_48_134 | -
DATP uridine 5'-phosphotransferase | DATP + Uridine => DADP + UMP + H+ | cytosol | - | k141_48_134 | -
DCTP cytidine 5'-phosphotransferase | Cytidine + DCTP => CMP + DCDP + H+ | cytosol | - | k141_48_134 | -
DGTP uridine 5'-phosphotransferase | DGTP + Uridine => DGDP + UMP + H+ | cytosol | - | k141_48_134 | -
Dihydoorotic acid dehydrogenase NAD | (S)-Dihydroorotate + NAD+ => H+ + NADH + Orotate | cytosol | - | k141_42_271 and k141_42_272 | -
DTTP uridine 5'-phosphotransferase | DTTP + Uridine => DTDP + UMP + H+ | cytosol | - | k141_48_134 | -
DUTP cytidine 5'-phosphotransferase | Cytidine + DUTP => CMP + DUDP + H+ | cytosol | - | k141_48_134 | -
DUTP uridine 5'-phosphotransferase | DUTP + Uridine => DUDP + UMP + H+ | cytosol | - | k141_48_134 | -
Glutamyl-tRNA synthetase | ATP + L-Glutamate + TRNA (Glu) => AMP + L-Glutamyl-tRNA(Glu) + Diphosphate | cytosol | - | k141_11_78 | -
5-Methylcytosine aminohydrolase | 5-Methylcytosine + H2O + H+ => Ammonium + Thymine | cytosol | 3.5.4.1 | k141_23_12 | -
Purine-nucleoside phosphorylase (Adenosine) | Adenosine + Phosphate <=> Adenine + Alpha-D-Ribose 1-phosphate | cytosol | - | k141_32_70 | -
Purine-nucleoside phosphorylase (Deoxyadenosine) | Deoxyadenosine + Phosphate <=> 2-Deoxy-D-ribose 1-phosphate + Adenine | cytosol | - | k141_32_70 | -
Deoxyuridine phosphorylase | Deoxyuridine + Phosphate <=> 2-Deoxy-D-ribose 1-phosphate + Uracil | cytosol | - | k141_32_70 | -
Purine-nucleoside phosphorylase (Deoxyguanosine) | Deoxyguanosine + Phosphate <=> 2-Deoxy-D-ribose 1-phosphate + Guanine | cytosol | - | k141_32_70 | -
Purine-nucleoside phosphorylase (Deoxyinosine) | Deoxyinosine + Phosphate <=> 2-Deoxy-D-ribose 1-phosphate + Hypoxanthine | cytosol | - | k141_32_70 | -
Purine-nucleoside phosphorylase (Inosine) | Inosine + Phosphate <=> Hypoxanthine + Alpha-D-Ribose 1-phosphate | cytosol | - | k141_32_70 | -
Purine-nucleoside phosphorylase (Xanthosine) | Phosphate + Xanthosine <=> Alpha-D-Ribose 1-phosphate + Xanthine | cytosol | - | k141_32_70 | -
Purine-nucleoside phosphorylase (Guanosine) | Guanosine + Phosphate => Guanine + Alpha-D-Ribose 1-phosphate | cytosol | - | k141_32_70 | -
Thymidine kinase (ATP:thymidine) | ATP + Thymidine => ADP + DTMP + H+ | cytosol | - | k141_23_51 | -
UTP cytidine 5'-phosphotransferase | Cytidine + UTP => CMP + UDP + H+ | cytosol | - | k141_48_134 | -
DCTP uridine 5'-phosphotransferase | DCTP + Uridine => DCDP + UMP + H+ | cytosol | - | k141_48_134 | -
UTP uridine 5'-phosphotransferase | Uridine + UTP => UDP + UMP + H+ | cytosol | - | k141_48_134 | -
Uridine kinase (ATP:Uridine) | ATP + Uridine => ADP + UMP + H+ | cytosol | - | k141_48_134 | -
Uridine kinase (GTP:Uridine) | GTP + Uridine => GDP + UMP + H+ | cytosol | - | k141_48_134 | -
Uridine kinase (ITP:Uridine) | ITP + Uridine => IDP + UMP + H+ | cytosol | - | k141_48_134 | -
ITP cytidine 5'-phosphotransferase | Cytidine + ITP => CMP + IDP + H+ | cytosol | - | k141_26_67 | -
Deoxyuridine kinase (ATP:Deoxyuridine) | ATP + Deoxyuridine => ADP + DUMP + H+ | cytosol | - | k141_23_51 | -
5'-nucleotidase (dUMP) | DUMP + H2O => Deoxyuridine + Phosphate | cytosol | - | k141_23_130 or k141_23_51 | -

Subsystem: Nucleotide Metabolism